997872.3 (emmamglass/ProbioticsAndWomensHealth), a genome-scale metabolic model of Atopobium minutum 10063974: subsystems with one or two reactions
The model file names no subsystems; reactions are grouped by the subsystem or pathway that their identifiers have in BiGG, VMH, KEGG or MetaCyc, so a group may be only a fragment of its pathway.
Identifiers like reh:H16_A2106 are KEGG genes, often of other species, which seem to stand in for this genome's matching genes.

Nitrogen metabolism
1. ATP:carbamate phosphotransferase (rxn01016_c), EC 2.7.2.2
   Carbamate + ATP ⇌ ADP + Carbamoylphosphate  (cytosol)
   Genes: haxi:HAALTHF_04080n or reh:H16_A2106 or olo:ADJ70_06615
2. reduced ferredoxin:dinitrogen oxidoreductase (ATP-hydrolysing) (rxn06874_c), EC 1.18.6.1
   N2 + 16 H2O + 16 ATP + 8 Reducedferredoxin ⇌ H2 + 16 ADP + 16 Phosphate + 2 NH3 + 6 H+ + 8 Oxidizedferredoxin  (cytosol)
   Genes: mmq:MmarC5_1528

S-methyl-5'-thioadenosine degradation III
1. S-Methyl-5'-Thioadenosine Amidohydrolase (rxn16503_c), EC 3.5.4.31
   5-Methylthioadenosine + H2O + H+ ⇌ 5'-Deoxy-5'-methylthioinosine + NH3  (cytosol)
   Genes: sauo:BV401_09630 or fmo:C4N19_05990

Ascorbate and aldarate metabolism
1. rxn07486 (rxn07486_c), EC 2.7.1.69
   L-Ascorbate + Protein N-pros-phosphohistidine ⇌ L-Ascorbate 6-phosphate + Protein histidine  (cytosol)
   Genes: tmt:Tmath_0342 or cgo:Corgl_0480 or apv:Apar_0326 or apv:Apar_0327 or pcat:Pcatena_00620 or bcir:C2I06_15950 or pcat:Pcatena_00600 or cchv:BTM20_02805 or cgo:Corgl_1518 or pcat:Pcatena_00610 or eav:EH197_05540 or cgo:Corgl_1516 or eav:EH197_05535 or cgo:Corgl_1517 or iod:EJO50_03070
2. L-ascorbate 6-phosphate lactonase (rxn07492_c), EC 3.1.1.-
   H2O + L-Ascorbate 6-phosphate ⇌ 3-keto-L-gulonate-6-phosphate  (cytosol)
   Genes: cgo:Corgl_1515 or cgo:Corgl_0484

D-Alanine metabolism
1. ALAR (rxn38030_c), EC 5.1.1.1
   L-Alanine ⇌ D-Alanine  (cytosol)
   Genes: olo:ADJ70_06975
2. ALAALAr (rxn38070_c), EC 6.3.2.4
   ATP + 2 D-Alanine → ADP + Phosphate + H+ + Ala-Ala  (cytosol)
   Genes: ols:Olsu_0004

Aminoacyl-tRNA biosynthesis
1. Glu-Trna(Gln):L-Glutamine Amido-Ligase(Adp-Forming) (rxn10534_c), EC 6.3.5.7
   Glu-tRNA(Gln) + H2O + ATP + L-Glutamine ⇌ Gln-tRNA(Gln) + ADP + Phosphate + L-Glutamate + H+  (cytosol)
   Genes: ols:Olsu_0693 or ols:Olsu_0694 or olo:ADJ70_09055
2. Asp-tRNA(Asn):L-glutamine amido-ligase (ADP-forming) (rxn11595_c), EC 6.3.5.6
   Asn-tRNA(Asn) + ADP + Phosphate + L-Glutamate + 2 H+ ⇌ Asp-tRNA(Asn) + H2O + ATP + L-Glutamine  (cytosol)
   Genes: ols:Olsu_0693 or ols:Olsu_0694 or olo:ADJ70_09055

Biosynthesis of ansamycins
1. 1-deoxy-1-imino-D-erythrose 4-phosphate synthase (rxn38499_c), EC 2.2.1.1
   ribose-5-phosphate + Aminofructose 6-phosphate ⇌ Iminoerythrose 4-phosphate + Sedoheptulose7-phosphate  (cytosol)
   Genes: str:Sterm_1467 or bprl:CL2_23280 or rto:RTO_02150 or caer:CSV91_04820 or str:Sterm_1468 or ciu:G4D55_01465 or apv:Apar_0129

Inositol phosphate metabolism
1. scyllo-inositol:NADP+ oxidoreductase (rxn16801_c), EC 1.1.1.-, 1.1.1.371
   scyllo-Inositol + NADP ⇌ 2-Inosose + NADPH + H+  (cytosol)
   Genes: fpa:FPR_13610
2. D-Chiro-Inositol:Nad+ Oxidoreductase (rxn16798_c), EC 1.1.1.18, 1.1.1.369
   (+)-chiro-inositol + NAD ⇌ (2R,3R,4S,5S,6R)-2,3,4,5,6-pentahydroxycyclohexanone + NADH + H+  (cytosol)
   Genes: asla:NCTC11923_01121

Butanoate metabolism
1. butanal dehydrogenase (rxn34627_c), EC 1.2.1.10, 1.2.1.57, 1.2.1.87
   Butanal + NAD + CoA ⇌ Butyryl-CoA + NADH + H+  (cytosol)
   Genes: ols:Olsu_0316 or apv:Apar_0629 or psel:GM415_17815

glycerol degradation V
1. Phosphoenolpyruvate:glycerone phosphotransferase (rxn00745_c), EC 2.7.1.121
   Glycerone + Phosphoenolpyruvate → Glycerone-phosphate + Pyruvate  (cytosol)
   Genes: iva:Isova_1173 or mih:BJP65_03905 or lne:FZC33_06400

Valine, leucine and isoleucine biosynthesis
1. Valine--Pyruvate Aminotransferase (rxn29946_c), EC 2.6.1.66
   L-Valine + Pyruvate ⇌ 3-Methyl-2-oxobutanoate + L-Alanine  (cytosol)
   Genes: ols:Olsu_1197
2. Pyruvate:2-Oxobutanoate Acetaldehydetransferase (Decarboxylating) (rxn08043_c), EC 2.2.1.6
   Pyruvate + H+ + 2-Oxobutyrate ⇌ CO2 + 2-Aceto-2-hydroxybutanoate  (cytosol)

Geraniol degradation
1. 3-hydroxy-5-methylhex-4-enoyl-CoA:NAD+ oxidoreductase (rxn07883_c), EC 1.1.1.35
   3-Hydroxy-5-methylhex-4-enoyl-CoA + NAD ⇌ 5-Methyl-3-oxo-4-hexenoyl-CoA + NADH + H+  (cytosol)
   Genes: ols:Olsu_0283

Citrate cycle (TCA cycle)
1. Complex_II (rxn30643_c), EC 1.3.5.1
   Succinate + Q ⇌ QH2 + Fumarate  (cytosol)
   Genes: nca:Noca_4075 or acg:AWM71_02990 or nca:Noca_3548

Penicillin and cephalosporin biosynthesis
1. Cephalosporin-C acetylhdrolase (rxn02196_c), EC 3.1.1.41
   Cephalosporin C + H2O ⇌ Deacetylcephalosporin C + Acetate + H+  (cytosol)
   Genes: ols:Olsu_1284 or ols:Olsu_1283

Chloroalkane and chloroalkene degradation
1. cis-3-Chloro-2-propene-1-ol:NAD+ oxidoreductase (rxn14089_c), EC 1.1.1.1
   cis-3-Chloro-2-propene-1-ol + NAD ⇌ cis-3-Chloroallyl aldehyde + NADH + H+  (cytosol)
   Genes: lli:uc509_1501 or apv:Apar_0629 or psel:GM415_17815 or gao:A2G06_10135 or caer:CSV91_00485
2. Reduced Ferredoxin:Acetylene Oxidoreductase (Atp-Hydrolysing) (rxn06926_c), EC 1.18.6.1
   Ethyne + H2O + ATP + H+ + Reducedferredoxin ⇌ Ethylene + ADP + Phosphate + Oxidizedferredoxin  (cytosol)
   Genes: mmq:MmarC5_1528

Naphthalene degradation
1. Alcohol:Nad+ Oxidoreductase (rxn31891_c), EC 1.1.1.1
   (2-Naphthyl)methanol + NAD ⇌ 2-Naphthaldehyde + NADH + H+  (cytosol)
   Genes: lli:uc509_1501 or apv:Apar_0629 or psel:GM415_17815 or gao:A2G06_10135 or caer:CSV91_00485
2. 1-Hydroxymethylnaphthalene:Nad+ Oxidoreductase (rxn04726_c), EC 1.1.1.1
   1-Naphthalenemethanol + NAD ⇌ 1-Naphthaldehyde + NADH + H+  (cytosol)
   Genes: lli:uc509_1501 or apv:Apar_0629 or psel:GM415_17815 or gao:A2G06_10135 or caer:CSV91_00485

Tyrosine metabolism
1. 3,4-Dihydroxyphenylglycolaldehyde Reductase (rxn38318_c), EC 1.1.1.1
   3,4-Dihydroxymandelaldehyde + NADH + H+ ⇌ 3,4-Dihydroxyphenylethyleneglycol + NAD  (cytosol)
   Genes: lli:uc509_1501 or apv:Apar_0629 or psel:GM415_17815 or gao:A2G06_10135 or caer:CSV91_00485

Retinol metabolism
1. Retinol Dehydrogenase (rxn32074_c), EC 1.1.1.1, 1.1.1.105
   Retinol + NAD ⇌ Retinal + NADH + H+  (cytosol)
   Genes: lli:uc509_1501

N-Glycan biosynthesis
1. GDPmannose:dolichyl-phosphate O-beta-D-mannosyltransferase (rxn05918_c), EC 2.4.1.83
   GDP-mannose + Dolichyl phosphate + H+ ⇌ Dolichyl phosphate D-mannose + GDP  (cytosol)
   Genes: dfo:Dform_01114 or smon:AWR27_12890

Glyoxylate and dicarboxylate metabolism
1. Aminomethyltransferase (rxn19763_c), EC 1.4.4.2, 1.8.1.4, 2.1.2.10
   NAD + Glycine + Tetrahydrofolate ⇌ NADH + CO2 + NH3 + 5-10-Methylenetetrahydrofolate  (cytosol)
   Genes: ols:Olsu_0937
2. Phosphoglycolate Phosphatase, Glyoxysomal (rxn35247_c), EC 3.1.3.18
   2-Phosphoglycolate + H2O → Glycolate + Phosphate  (cytosol)
   Genes: pcat:Pcatena_05240 or fre:Franean1_0177 or ebm:SG0102_08790

superpathway of seleno-compound metabolism
1. O3-Acetyl-L-serine acetate-lyase (adding hydrogen sulfide) (rxn35480_c), EC 2.5.1.47
   O-Acetyl-L-serine + Selenide ⇌ Selenocysteine + Acetate  (cytosol)
   Genes: pcat:Pcatena_03200

Taurine and hypotaurine metabolism
1. Acetyl-Coa:Phosphate Acetyltransferase (rxn34298_c), EC 2.3.1.8
   Phosphate + Acetyl-CoA ⇌ Acetylphosphate + CoA  (cytosol)
   Genes: caer:CSV91_01420 or eav:EH197_02965 or rtg:NCTC13098_06494
2. Acetate Kinase (Ec:2.7.2.1) (rxn34299_c), EC 2.7.2.15
   ATP + Acetate ⇌ ADP + Acetylphosphate  (cytosol)
   Genes: ols:Olsu_0816

molybdenum cofactor biosynthesis
1. Adenylyl-Molybdopterin:Molybdate Molybdate Transferase (Amp-Forming) (rxn16583_c), EC 2.10.1.1
   Molybdate + 5'-O-{[({[(5aR,8R,9aR)-2-amino-4-oxo-6-sulfanyl-7-sulfido-3,5,5a,8,9a,10-hexahydro-4H-pyrano[3,2-g]pteridin-8-yl]methoxy}phosphinato)oxy]phosphinato}adenosine + H+ ⇌ Mo-molybdopterin + H2O + AMP  (cytosol)
   Genes: aai:AARI_04680 or iva:Isova_2221

Butirosin and neomycin biosynthesis
1. FMNH2:NAD+ oxidoreductase (rxn03974_c), EC 1.5.1.-, 1.5.1.29, 1.5.1.39
   FMNH2 + NAD ⇌ NADH + FMN + H+  (cytosol)
   Genes: nkr:NKOR_03635
2. FMN reductase (rxn13939_c), EC 1.5.1.-, 1.5.1.29, 1.5.1.38
   NADPH + FMN + H+ ⇌ NADP + FMNH2  (cytosol)
   Genes: nkr:NKOR_03635

Carbon fixation pathways in prokaryotes
1. Nadh-Dependent Fumarate Reductase (rxn27866_c), EC 1.3.1.6
   NAD + Succinate ⇌ NADH + H+ + Fumarate  (cytosol)
   Genes: aae:aq_835

enterobacterial common antigen biosynthesis
1. Udp-N-Acetyl-D-Glucosamine:Undecaprenyl-Phosphate N-Acetyl-D-Glucosamine Phosphotransferase (rxn08040_c), EC 2.7.8.33
   UDP-N-acetylglucosamine + Undecaprenylphosphate ⇌ Undecaprenyl diphospho N-acetyl-glucosamine + UMP  (cytosol)
   Genes: ols:Olsu_0744

vancomycin resistance I
1. D-Alanine:(R)-Lactate Ligase (Adp-Forming) (rxn16431_c), EC 6.1.2.1
   ATP + D-Alanine + D-Lactate ⇌ (2R)-2-(D-Alanyloxy)propanoic acid + ADP + Phosphate  (cytosol)
   Genes: efc:EFAU004_02775

citrate lyase activation
1. Atp:3'-Dephospho-Coa 5-Triphosphoribosyltransferase (rxn09320_c), EC 2.4.2.52, 2.7.8.25
   ATP + Dephospho-CoA ⇌ 2'-(5''-triphosphoribosyl)-3'-dephospho-CoA + Adenine  (cytosol)
   Genes: auh:AWM75_07060

Sphingolipid metabolism
1. Digalactosylceramide galactohydrolase (rxn33707_c), EC 3.2.1.22
   Digalactosylceramide + H2O ⇌ beta D-Galactose + Cerebroside  (cytosol)
   Genes: cgo:Corgl_1384
2. Sulfatide sulfohydrolase (rxn06798_c), EC 3.1.6.1, 3.1.6.8
   Sulfatide + H2O ⇌ Sulfate + H+ + Cerebroside  (cytosol)
   Genes: vir:X953_15095

Styrene degradation
1. Acrylamidase (rxn38278_c), EC 3.5.1.4
   Acrylamide + H2O → Acrylate + NH3  (cytosol)
   Genes: vei:Veis_0353 or lagg:B0E33_10030

Tryptophan metabolism
1. Indole Acetamide Hydrolase (rxn38702_c), EC 3.5.1.4
   Indole-3-acetamide + H2O → Indoleacetate + NH3  (cytosol)
   Genes: vei:Veis_0353 or lagg:B0E33_10030
2. 2-Oxoadipate Dehydrogenase Complex (rxn01418_c), EC 1.2.4.2, 1.8.1.4, 2.3.1.61
   NAD + CoA + 2-Oxoadipate ⇌ Glutaryl-CoA + NADH + CO2  (cytosol)

Lipopolysaccharide biosynthesis
1. CTP:3-deoxy-D-manno-octulosonate cytidylyltransferase (rxn02405_c), EC 2.7.7.38
   KDO + CTP → CMP-KDO + PPi + H+  (cytosol)
   Genes: lyj:FKV23_08795

Steroid hormone biosynthesis
1. Estrone 3-sulfate sulfohydrolase (rxn02798_c), EC 3.1.6.1, 3.1.6.2
   Estrone 3-sulfate + H2O → Estrone + Sulfate + H+  (cytosol)
   Genes: vir:X953_15095

beta-Alanine metabolism
1. Pantoate:Beta-Alanine Ligase (Amp-Forming) (rxn35352_c), EC 6.3.2.1
   beta-Alanine + ATP + Pantoate → PPi + AMP + 2 H+ + PAN  (cytosol)
   Genes: ols:Olsu_0916

Limonene and pinene degradation
1. 4-isopropenyl-7-methyloxepan-2-one lactonohydrolase (rxn14136_c), EC 3.1.1.83
   (4S,7R)-4-Isopropenyl-7-methyl-2-oxo-oxepanone + H2O → (3S)-6-Hydroxy-3-isopropenyl-heptanoate + H+  (cytosol)
   Genes: lmoi:VV02_08280

Caprolactam degradation
1. epsilon-Caprolactone lactonohydrolase (rxn02663_c), EC 3.1.1.-, 3.1.1.17
   2-Oxepanone + H2O → 6-Hydroxyhexanoate + H+  (cytosol)
   Genes: lmoi:VV02_08280

Biotin metabolism
1. Biotin:CoA ligase (AMP-forming) (rxn00792_c), EC 6.2.1.11, 6.3.4.10, 6.3.4.11
   BIOT + ATP → Biotinyl-5-AMP + PPi  (cytosol)
   Genes: caer:CSV91_05290
2. Biotinyl-5'-AMP:apo-[carboxylase] ligase (AMP-forming) (rxn06864_c), EC 6.3.4.10, 6.3.4.11, 6.3.4.15
   Apo-[carboxylase] + Biotinyl-5-AMP ⇌ Holo-[carboxylase] + AMP + 2 H+  (cytosol)
   Genes: caer:CSV91_05290

Arachidonic acid metabolism
1. Glutathione: 15-HPETE oxidoreductase (rxn04841_c), EC 1.11.1.9
   15(S)-HPETE + 2 GSH → Oxidized glutathione + 15(S)-HETE + H2O  (cytosol)
   Genes: shi:Shel_20790
2. Glutathione: 5-HPETE oxidoreductase (rxn04840_c), EC 1.11.1.9
   5(S)-HPETE + 2 GSH → 5-HETE + H2O + Oxidized glutathione  (cytosol)
   Genes: shi:Shel_20790

Biosynthesis of unsaturated fatty acids
1. rxn07573 (rxn07573_c), EC 1.1.1.-
   3-Oxostearoyl-CoA + NADPH + H+ ⇌ 3-Hydroxystearoyl-CoA + NADP  (cytosol)
   Genes: apv:Apar_0283

iron reduction and absorption
1. RXN-9458.ce (rxn25583_c)
   2 Fe2+ [extracellular] ⇌ 2 Fe2+ [cytosol]

nitrogen fixation II (flavodoxin)
1. Reduced Flavodoxin:Dinitrogen Oxidoreductase (Atp-Hydrolysing) (rxn20288_c), EC 1.19.6.1
   6 Reduced-flavodoxins + H2O + ATP + 7 H+ + N2 ⇌ 6 Oxidized-flavodoxins + ADP + Phosphate + 2 NH3  (cytosol)

thiosulfate oxidation II (via tetrathionate)
1. Thiosulfate:Quinone Oxidoreductase (rxn35655_c), EC 1.8.5.2
   Ubiquinone-8 + 2 H2S2O3 ⇌ Tetrathionate + Ubiquinol-8  (cytosol)

nitrite-dependent anaerobic methane oxidation
1. R09996 (rxn16842_c)
   2 NO ⇌ O2 + N2  (cytosol)

L-lysine degradation XI (mammalian)
1. L-Alpha-Aminoadipate Delta-Semialdehyde:Nad+ Oxidoreductase (rxn17202_c), EC 1.2.1.31
   Allysine + NAD(P)+ + H2O ⇌ NADH-P-OR-NOP + 2 H+ + L-2-Aminoadipate  (cytosol)

L-lysine degradation IX
1. L-Lysine:Pyruvate Aminotransferase (rxn39267_c)
   Pyruvate + L-Lysine ⇌ L-Alanine + Allysine  (cytosol)

archaetidylserine and archaetidylethanolamine biosynthesis
1. rxn45744_c
   16 Oxidized-ferredoxins + (2S)-2,3-bis{[(3R,7R,11R)-3,7,11,15-tetramethylhexadecyl]oxy}propyl phosphate ⇌ 2,3-Bis-O-(geranylgeranyl)glycerol 1-phosphate + 16 Reduced-ferredoxins + 16 H+  (cytosol)
2. rxn46348_c, EC 1.3.1.101
   8 NAD(P)+ + (2S)-2,3-bis{[(3R,7R,11R)-3,7,11,15-tetramethylhexadecyl]oxy}propyl phosphate ⇌ 8 H+ + 2,3-Bis-O-(geranylgeranyl)glycerol 1-phosphate + 8 NADH-P-OR-NOP  (cytosol)

L-methionine biosynthesis IV (archaea)
1. rxn41427_c, EC 2.8.1.m
   3 H+ + H2S + L-Aspartate4-semialdehyde + 2 Reduced-ferredoxins ⇌ H2O + Homocysteine + 2 Oxidized-ferredoxins  (cytosol)

pyrimidine deoxyribonucleotides de novo biosynthesis II
1. RXN0-723 (rxn26471_c)
   CTP + 2 H+ + Reduced-flavodoxins ⇌ H2O + dCTP + Oxidized-flavodoxins  (cytosol)

assimilatory sulfate reduction II
1. SULFITE-REDUCTASE-FERREDOXIN-RXN (rxn27266_c), EC 1.8.7.1
   3 H2O + H2S + 6 Oxidized-ferredoxins ⇌ 6 H+ + Sulfite + 6 Reduced-ferredoxins  (cytosol)

1,3-propanediol biosynthesis (engineered)
1. D-glucose transport in via proton symport (rxn05573_c)
   D-Glucose [extracellular] + H+ [extracellular] ⇌ D-Glucose [cytosol] + H+ [cytosol]